A KEGG organism pathway
Organism: Streptomonospora litoralis (Prokaryotes > Bacteria > Actinomycetota > Streptomonospora)
Derived from the reference map by orthology, which does not show that the pathway is active here.

## Reaction sequence 1 (genes listed for only part of it)
1) Sulfate => Adenylyl sulfate. ATP + Sulfate <=> Diphosphate + Adenylyl sulfate (R00529, EC 2.7.7.4). Catalysed by sulfate adenylyltransferase subunit 1: cysNC (EKD16_20315); sulfate adenylyltransferase subunit 2: cysD (EKD16_20320); sulfate adenylyltransferase: sat_cysC (EKD16_20255).
2) Adenylyl sulfate => 3'-Phosphoadenylyl sulfate. Reaction R00509. No gene is listed for this step.
3) 3'-Phosphoadenylyl sulfate => Sulfite. Thioredoxin + 3'-Phosphoadenylyl sulfate <=> Thioredoxin disulfide + Sulfite + Adenosine 3',5'-bisphosphate (R02021, EC 1.8.4.8). Catalysed by phosphoadenosine phosphosulfate reductase: cysH (EKD16_14515).
4) Sulfite => Hydrogen sulfide. Hydrogen sulfide + 6 Oxidized ferredoxin + 3 H2O <=> Sulfite + 6 Reduced ferredoxin + 6 H+ (R00859, EC 1.8.7.1). Catalysed by sulfite reductase (ferredoxin): sir (EKD16_14505).

## Further reactions
  Hydrogen sulfide => L-Cysteine. O-Acetyl-L-serine + Hydrogen sulfide <=> L-Cysteine + Acetate (R00897, EC 2.5.1.47). Catalysed by cysteine synthase: sbnA (EKD16_17495).

The pathway described above: Sulfur cycle - Streptomonospora litoralis
KEGG pathway strr01320
Class: Pathway map
